Peptide metabolism in Campylobacter jejuni subsp jejuni 04199
Subsystem of AGORA2 Campylobacter jejuni subsp jejuni 04199, a genome-scale metabolic model of Campylobacter jejuni subsp jejuni 04199, version 2.01. It holds 18 reactions and 3 genes.

1. Hydrolysis of L-alanyl-L-aspartate (ALAASP1c), EC 3.4.11.23
   L-alanyl-L-aspartate + H2O ⇌ L-alanine + L-aspartate  (cytosol)
   Genes: CJMHH5_RS03315 or CJMHH5_RS03090 or CJMHH5_RS01325

2. Hydrolysis of L-alanyl-L-glutamine (ALAGLN1c), EC 3.4.11.23
   L-alanyl-L-glutamine + H2O ⇌ L-alanine + L-glutamine  (cytosol)
   Genes: CJMHH5_RS03315 or CJMHH5_RS03090 or CJMHH5_RS01325

3. Hydrolysis of L-alanyl-L-glutamate (ALAGLU1c), EC 3.4.11.23
   L-alanyl-L-glutamate + H2O ⇌ L-alanine + L-glutamate  (cytosol)
   Genes: CJMHH5_RS03315 or CJMHH5_RS03090 or CJMHH5_RS01325

4. Hydrolysis of L-alanylglycine (ALAGLY1c), EC 3.4.11.23
   L-alanylglycine + H2O ⇌ L-alanine + Glycine  (cytosol)
   Genes: CJMHH5_RS03315 or CJMHH5_RS03090 or CJMHH5_RS01325

5. Hydrolysis of L-alanyl-L-histidine (ALAHIS1c), EC 3.4.11.23
   L-alanyl-L-histidine + H2O ⇌ L-alanine + L-histidine  (cytosol)
   Genes: CJMHH5_RS03315 or CJMHH5_RS03090 or CJMHH5_RS01325

6. Hydrolysis of L-alanyl-L-leucine (ALALEU1c), EC 3.4.11.23
   L-alanyl-L-leucine + H2O ⇌ L-alanine + L-leucine  (cytosol)
   Genes: CJMHH5_RS03315 or CJMHH5_RS03090 or CJMHH5_RS01325

7. Hydrolysis of L-alanyl-L-threonine (ALATHR1c), EC 3.4.11.23
   L-alanyl-L-threonine + H2O ⇌ L-alanine + L-threonine  (cytosol)
   Genes: CJMHH5_RS03315 or CJMHH5_RS03090 or CJMHH5_RS01325

8. Hydrolysis of L-methionyl-L-alanine (METALA1c), EC 3.4.11.23
   H2O + L-methionyl-L-alanine ⇌ L-alanine + L-methionine  (cytosol)
   Genes: CJMHH5_RS03315 or CJMHH5_RS03090 or CJMHH5_RS01325

9. Hydrolysis of Glycyl-L-methionine (GLYMET1c), EC 3.4.11.23
   Glycyl-L-methionine + H2O ⇌ Glycine + L-methionine  (cytosol)
   Genes: CJMHH5_RS03315 or CJMHH5_RS03090 or CJMHH5_RS01325

10. Hydrolysis of Glycyl-L-asparagine (GLYASN1c), EC 3.4.11.23
   Glycyl-L-asparagine + H2O ⇌ L-asparagine + Glycine  (cytosol)
   Genes: CJMHH5_RS03315 or CJMHH5_RS03090 or CJMHH5_RS01325

11. Hydrolysis of Glycyl-L-aspartate (GLYASP1c), EC 3.4.11.23
   Glycyl-L-aspartate + H2O ⇌ L-aspartate + Glycine  (cytosol)
   Genes: CJMHH5_RS03315 or CJMHH5_RS03090 or CJMHH5_RS01325

12. Hydrolysis of Glycyl-L-glutamine (GLYGLN1c), EC 3.4.11.23
   Glycyl-L-glutamine + H2O ⇌ L-glutamine + Glycine  (cytosol)
   Genes: CJMHH5_RS03315 or CJMHH5_RS03090 or CJMHH5_RS01325

13. Hydrolysis of Glycyl-L-glutamate (GLYGLU1c), EC 3.4.11.23
   Glycyl-L-glutamate + H2O ⇌ L-glutamate + Glycine  (cytosol)
   Genes: CJMHH5_RS03315 or CJMHH5_RS03090 or CJMHH5_RS01325

14. Hydrolysis of Glycylleucine (GLYLEUHYDROc), EC 3.4.11.2
   Glycylleucine + H2O ⇌ Glycine + L-leucine  (cytosol)
   Genes: CJMHH5_RS03315 or CJMHH5_RS03090 or CJMHH5_RS01325

15. Hydrolysis of Glycylphenylalanine (GLYPHEHYc), EC 3.4.11.2
   Glycylphenylalanine + H2O ⇌ Glycine + L-phenylalanine  (cytosol)
   Genes: CJMHH5_RS03315 or CJMHH5_RS03090 or CJMHH5_RS01325

16. Hydrolysis of Prolylglycine (GLYPROPRO1c), EC 3.4.13.18
   Glycylproline + H2O ⇌ Glycine + L-proline  (cytosol)
   Genes: CJMHH5_RS03315 or CJMHH5_RS03090 or CJMHH5_RS01325

17. Hydrolysis of Glycyl-L-tyrosine (GLYTYR1c), EC 3.4.11.23
   Glycyl-L-tyrosine + H2O ⇌ Glycine + L-tyrosine  (cytosol)
   Genes: CJMHH5_RS03315 or CJMHH5_RS03090 or CJMHH5_RS01325

18. Gly-Cys aminopeptidase (AMPTASEGC)
   Gly-Cys + H2O → L-cysteine + Glycine  (cytosol)
   Genes: CJMHH5_RS03315 or CJMHH5_RS03090 or CJMHH5_RS01325